# Cardiolipin Biosynthesis CL(a-15:0/a-17:0/i-18:0/21:0) (SMP0366779)

Organism: Homo sapiens
Category: Metabolite Pathway / Metabolic

## Summary
Cardiolipin (CL) is an important component of the inner mitochondrial membrane where it constitutes about 20% of the total lipid composition. It is essential for the optimal function of numerous enzymes that are involved in mitochondrial energy metabolism (Wikipedia). Cardiolipin biosynthesis occurs mainly in the mitochondria, but there also exists an alternative synthesis route for CDP-diacylglycerol that takes place in the endoplasmic reticulum. This second route may supplement this pathway. All membrane-localized enzymes are coloured dark green in the image. First, dihydroxyacetone phosphate (or glycerone phosphate) from glycolysis is used by the cytosolic enzyme glycerol-3-phosphate dehydrogenase [NAD(+)] to synthesize sn-glycerol 3-phosphate. Second, the mitochondrial outer membrane enzyme glycerol-3-phosphate acyltransferase esterifies an acyl-group to the sn-1 position of sn-glycerol 3-phosphate to form 1-acyl-sn-glycerol 3-phosphate (lysophosphatidic acid or LPA). Third, the enzyme 1-acyl-sn-glycerol-3-phosphate acyltransferase converts LPA into phosphatidic acid (PA or 1,2-diacyl-sn-glycerol 3-phosphate) by esterifying an acyl-group to the sn-2 position of the glycerol backbone. PA is then transferred to the inner mitochondrial membrane to continue cardiolipin synthesis. Fourth, magnesium-dependent phosphatidate cytidylyltransferase catalyzes the conversion of PA into CDP-diacylglycerol. Fifth, CDP-diacylglycerol--glycerol-3-phosphate 3-phosphatidyltransferase synthesizes phosphatidylglycerophosphate (PGP). Sixth, phosphatidylglycerophosphatase and protein-tyrosine phosphatase dephosphorylates PGP to form phosphatidylglycerol (PG). Last, cardiolipin synthase catalyzes the synthesis of cardiolipin by transferring a phosphatidyl group from a second CDP-diacylglycerol to PG. It requires a divalent metal cation cofactor.

## Reactions among these elements
1. Dihydroxyacetone phosphate + NADH => Glycerol 3-phosphate + NAD; enzyme: Glycerol-3-phosphate dehydrogenase [NAD(+)], cytoplasmic (GPD1)

## Proteins
Glycerol-3-phosphate dehydrogenase [NAD(+)], cytoplasmic (GPD1, P21695); 1-Acyl-sn-glycerol-3-phosphate acyltransferase epsilon (AGPAT5, Q9NUQ2); Phosphatidate cytidylyltransferase 2 (CDS2, O95674); CDP-diacylglycerol--glycerol-3-phosphate 3-phosphatidyltransferase, mitochondrial (PGS1, Q32NB8); Phosphatidylglycerophosphatase and protein-tyrosine phosphatase 1 (PTPMT1, Q8WUK0); Cardiolipin synthase (CRLS1, Q9UJA2); Glycerol-3-phosphate acyltransferase

## Genes in the diagram
GPAM

## Metabolites
Anteisoheptadecanoyl-CoA; Anteisopentadecanoyl-CoA; CDP-DG(a-15:0/a-17:0); Coenzyme A; Cytidine monophosphate; Cytidine triphosphate; Dihydroxyacetone phosphate; Glycerol 3-phosphate; Hydrogen Ion; NAD; NADH; PG(16:0/16:0); Phosphate; Pyrophosphate; Water

## References
PMID 16678169, PMID 21173190, PMID 22409430, PMID 18238778, PMID 16460752, PMID 24549054, PMID 7772607, PMID 14702039, PMID 17974005